AGORA2 Escherichia coli CB7326: Miscellaneous
Organism: Escherichia coli CB7326
17 reactions and 32 genes.

1. ADP:alpha-D-aldose-1-phosphate adenylyltransferase
   ADP + beta-L-Aldose 1-phosphate ⇌ ADP-aldose + phosphate  (cytosol)
   Genes: WP_001090366.1

2. Amide hydrolase
   Amide + H2O ⇌ R total + Ammonium  (cytosol)
   Genes: WP_001301638.1 or ECCB7326_RS25335

3. cyclic 2,3-diphosphoglycerate synthase
   2,3-bisphosphonato-D-glycerate(5-) + ATP + H+ ⇌ ADP + Cyclic 2,3-bisphospho-D-glycerate + phosphate  (cytosol)
   Genes: ECCB7326_RS18530 or WP_001219242.1

4. D-Glyceraldehyde 3-phosphate phosphatase
   L-arginine + Glyceraldehyde 3-phosphate ⇌ H+ + L-N2-(2-Carboxyethyl)arginine + phosphate  (cytosol)
   Genes: WP_000357265.1 or ECCB7326_RS20950

5. Carboxylic Acid Dissociation, EC 4.2.1.1
   CO2 + H2O ⇌ H+ + Bicarbonate  (cytosol)
   Genes: (ECCB7326_RS01965 or ECCB7326_RS00550 or WP_000658652.1) or WP_000651595.1

6. Peptidylproline Cis-Trans-Isomerase, EC 5.2.1.8
   Peptidylproline-(Omega=0) ⇌ Peptidylproline-(Omega=180)  (cytosol)
   Genes: WP_000861334.1

7. S-Adenosyl-L-Methionine:tRNA Guanine N7-Methyltransferase;, EC 2.1.1.33
   tRNA-Containing-N7-Methylguanine + S-Adenosyl-L-homocysteine + H+ ⇌ tRNA-Guanine + S-Adenosyl-L-methionine  (cytosol)
   Genes: WP_001427299.1

8. S-Adenosyl-L-Methionine:2- (3-Carboxy-3-Aminopropyl)-L-Histidine Methyltransferase, EC 2.1.1.98
   Peptide-2-[3-Carboxy-3-(Methylammonio)Propyl]-L-Histidine + S-Adenosyl-L-homocysteine + H+ ⇌ Peptide-2-(3-Carboxy-3-Aminopropyl)-L-Histidine + S-Adenosyl-L-methionine  (cytosol)
   Genes: WP_000068725.1 or ECCB7326_RS06400 or WP_000838077.1

9. Aminoacyl-tRNA Aminoacylhydrolase, EC 3.1.1.29
   N-Substituted-Aminoacyl-tRNA + H2O → N-Substituted-Amino-Acid + tRNA  (cytosol)
   Genes: ECCB7326_RS24585

10. alcohol:NAD+ oxidoreductase
   2-Hydroxymethylnaphthalene + NAD+ ⇌ 2-Naphthaldehyde + H+ + NADH  (cytosol)
   Genes: ECCB7326_RS10605 or ECCB7326_RS27015 or ECCB7326_RS01900 or ECCB7326_RS08760 or ECCB7326_RS23065

11. alcohol:NAD+ oxidoreductase
   1-Hydroxymethylnaphthalene + NAD+ ⇌ 1-Naphthaldehyde + H+ + NADH  (cytosol)
   Genes: ECCB7326_RS23065 or ECCB7326_RS08760 or ECCB7326_RS27015 or ECCB7326_RS01900 or ECCB7326_RS10605

12. Orthophosphoric-monoester phosphohydrolase (alkaline optimum)
   H2O + Phosphate monoester ⇌ H+ + alcohol + phosphate  (cytosol)
   Genes: WP_000114286.1 or WP_000985542.1

13. NAD+:peptide-diphthamide N-(ADP-D-ribosyl)transferase
   NAD+ + Peptide diphthamide ⇌ H+ + Nicotinamide + Peptide N-(ADP-D-ribosyl)diphthamide  (cytosol)
   Genes: WP_000477811.1 or ECCB7326_RS27590

14. primary_alcohol:NAD+ oxidoreductase
   Primary alcohol + NAD+ ⇌ Aldehyde + H+ + NADH  (cytosol)
   Genes: ECCB7326_RS08760 or ECCB7326_RS23065 or ECCB7326_RS10605 or ECCB7326_RS01900 or ECCB7326_RS27015

15. [Acetyl-CoA carboxylase] phosphate phosphohydrolase
   [Acetyl-CoA carboxylase] phosphate + H2O ⇌ [Acetyl-CoA carboxylase] + H+ + phosphate  (cytosol)
   Genes: WP_000482901.1 or WP_000057871.1

16. Peroxidase (Multiple Substrates), EC 1.11.1.21, 1.11.1.6, 1.11.1.7
   Hydrogen peroxide + methanol → formaldehyde + 2 H2O  (cytosol)
   Genes: (WP_000488340.1 or ECCB7326_RS25260 or ECCB7326_RS01355 or ECCB7326_RS12140) or (ECCB7326_RS25260 or ECCB7326_RS01355)

17. Secondary_alcohol:NAD+ oxidoreductase
   Secondary alcohol + NAD+ ⇌ H+ + Ketone + NADH  (cytosol)
   Genes: ECCB7326_RS08760 or ECCB7326_RS23065 or ECCB7326_RS10605 or ECCB7326_RS27015 or ECCB7326_RS01900